Reactions with no subsystem in an organism or community that the file does not name (part 2 of 6)
Subsystem of uncultured (asaldivar93/cobra), a genome-scale metabolic model of an organism or community that the file does not name. It holds 1154 reactions and 2650 genes.

185. _GLYOHMETRANS_RXN
   Glycine + 5,10-Methylenetetrahydrofolate + H2O ⇌ L-Serine + 5,6,7,8-Tetrahydrofolate  (cytosol)
   Genes: G-162 or G-3267 or G-3321 or G-6541 or YBR263W or YLR058C or AT4G37930 or HS00049 or HS01069 or EG10408

186. _SERINE__GLYOXYLATE_AMINOTRANSFERASE_RXN
   Glyoxylate + L-Serine ⇌ Hydroxypyruvate + Glycine  (cytosol)
   Genes: G-3301 or G-3286

187. _GCVMULTI_RXN
   Glycine + Nicotinamide adenine dinucleotide + 5,6,7,8-Tetrahydrofolate → Ammonia + CO2 + 5,10-Methylenetetrahydrofolate + Nicotinamide adenine dinucleotide - reduced  (cytosol)
   Genes: EG10543 or EG11810 or EG10371 or EG11442 or G-9891 or G-9892 or G-9893 or G-9894 or AT2G35370 or AT2G35120 or HS06771 or HS07223 or HS00622 or HS01727 Closed in the default model.

188. _15120_RXN
   5,10-Methylenetetrahydrofolate + PROTON + Nicotinamide adenine dinucleotide - reduced ⇌ 5-Methyltetrahydrofolate + Nicotinamide adenine dinucleotide  (cytosol)
   Genes: AT3G59970 or AT2G44160 or G-34525 or G-34526 or G-34527 or G-34524 or G-34521 or G-34520 or EG10585

189. _HOMOCYSMETB12_RXN
   5-Methyltetrahydrofolate + L-Homocysteine → L-Methionine + 5,6,7,8-Tetrahydrofolate  (cytosol)
   Genes: G-80661 or G-80662 or G-80663 or G-7001 or G18NG-11090 or HS04076 or G-58242 or EG10587

190. _RXN0_1342
   (S)-S-adenosyl-L-methionine + a 7-aminomethyl-7-deazaguanine at position 34 of a tRNA containing GUN anticodon ⇌ an epoxyqueuosine at position 34 of a tRNA containing GUN anticodon + Adenine + L-Methionine + PROTON  (cytosol)
   Genes: G12WB-2964 or EG10812

191. _ADENPHOSPHOR_RXN
   Adenine + Alpha-D-Ribose 1-phosphate ⇌ Adenosine + Phosphate  (cytosol)
   Genes: G-44359 or EG10222 or EG12159

192. _DEOXYADENPHOSPHOR_RXN
   Deoxyadenosine + Phosphate ⇌ Adenine + 2-Deoxy-alpha-D-ribose 1-phosphate  (cytosol)
   Genes: EG10222

193. _DEOXYINOPHOSPHOR_RXN
   Deoxyinosine + Phosphate ⇌ Hypoxanthine + 2-Deoxy-alpha-D-ribose 1-phosphate  (cytosol)
   Genes: HS02151 or EG10222

194. _RXN_7682
   Hypoxanthine + Nicotinamide adenine dinucleotide + H2O → Xanthine + Nicotinamide adenine dinucleotide - reduced + PROTON  (cytosol)
   Genes: AT4G34890 or G-11600 or HS08270 or G7487 or G7486 or G7485

195. _RXN_11319
   (S)-S-adenosyl-L-methionine + L-Tyrosine + Nicotinamide adenine dinucleotide phosphate - reduced ⇌ Dehydroglycine + P-Cresol + 5'-Deoxyadenosine + L-Methionine + Nicotinamide adenine dinucleotide phosphate + PROTON  (cytosol)
   Genes: EG11590

196. _PYRIMSYN1_RXN
   (S)-S-adenosyl-L-methionine + 5-Aminoimidazole ribonucleotide ⇌ 4-Amino-2-methyl-5-phosphomethylpyrimidine + 5'-Deoxyadenosine + L-Methionine + Formate + Carbon monoxide + 3 PROTON  (cytosol)
   Genes: AT2G29630 or G-11356 or BSU08790 or EG11585

197. _PYRIMSYN3_RXN
   4-Amino-2-methyl-5-phosphomethylpyrimidine + ATP ⇌ 2-Methyl-4-amino-5-hydroxymethylpyrimidine diphosphate + ADP  (cytosol)
   Genes: AT1G22940 or BSU11710 or G3O-33466 or G3O-34143 or G7135

198. _RXN_12611
   (2R,5Z)-4-methyl-5-[2-(phosphonatooxy)ethylidene]-2,5-dihydro-1,3-thiazole-2-carboxylate + 2-Methyl-4-amino-5-hydroxymethylpyrimidine diphosphate + 2 PROTON ⇌ Thiamin monophosphate + CO2 + Diphosphate  (cytosol)
   Genes: EG11586

199. _THI_P_KIN_RXN
   Thiamin monophosphate + ATP → Thiamine diphosphate + ADP  (cytosol)
   Genes: BSU05900 or G6234

200. _BM_Cofactors
   1.615e-07 Thiamine diphosphate [cytosol] + 1.615e-07 Riboflavin [cytosol] + 6.3e-11 Adenosylcobalamin [cytosol] + 2.2e-07 Ubiquinol [intramembrane] + 3.38667e-07 Coenzyme A [cytosol] + 2.2e-07 FMN [cytosol] + 2.21e-07 10-Formyltetrahydrofolate [cytosol] + 2.21e-07 Flavin adenine dinucleotide oxidized [cytosol] + 2.2e-07 Reduced glutathione [cytosol] + 2.23e-07 2-Octaprenylphenol [cytosol] + 2.23e-07 5,10-Methylenetetrahydrofolate [cytosol] + 2.23e-07 Pyridoxal 5'-phosphate [cytosol] + 2.21e-07 (S)-S-adenosyl-L-methionine [cytosol] + 2.23e-07 5,6,7,8-Tetrahydrofolate [cytosol] + 1e-07 Menaquinol [intramembrane] + 2.2e-07 Protoheme [cytosol] → Cofactors [cytosol]

201. _RXN_15732
   2 Fe4S4(+) + 6-hydroxymethyl dihydropterin + A(H2) + 2 1-{4-[(6S,6aR,7R)-3-amino-6,7-dimethyl-1-oxo-1,2,5,6,6a,7-hexahydroimidazo[1,5-f]pteridin-8(9H)-yl]phenyl}-1-deoxy-5-O-(5-O-{[(1S)-1,3-dicarboxypropoxy](hydroxy)phosphoryl}-alpha-D-ribofuranosyl)-D-ribitol + 2 (S)-S-adenosyl-L-methionine ⇌ 2 Fe4S4(2+) + A + 2 5'-Deoxyadenosine + 2 7,8-dihydromethanopterin + 2 2-amino-6-[1-hydroxyethyl]-7-methyl-7,8-dihydropterin + 2 L-Methionine  (cytosol)
   Genes: G-34504

202. _RXN_15555
   7,8-dihydromethanopterin + A(H2) ⇌ 5,6,7,8-tetrahydromethanopterin + A  (cytosol)
   Genes: G-27163

203. _RXN_2882
   Formaldehyde + 5,6,7,8-tetrahydromethanopterin → 1-{4-[(6S,6aR,7R)-3-amino-6,7-dimethyl-1-oxo-1,2,5,6,6a,7-hexahydroimidazo[1,5-f]pteridin-8(9H)-yl]phenyl}-1-deoxy-5-O-(5-O-{[(1S)-1,3-dicarboxypropoxy](hydroxy)phosphoryl}-alpha-D-ribofuranosyl)-D-ribitol + H2O  (cytosol)
   Genes: G-3041

204. _RXN_2883
   1-{4-[(6S,6aR,7R)-3-amino-6,7-dimethyl-1-oxo-1,2,5,6,6a,7-hexahydroimidazo[1,5-f]pteridin-8(9H)-yl]phenyl}-1-deoxy-5-O-(5-O-{[(1S)-1,3-dicarboxypropoxy](hydroxy)phosphoryl}-alpha-D-ribofuranosyl)-D-ribitol + Nicotinamide adenine dinucleotide ⇌ 1-{4-[(6S,6aR,7R)-3-amino-6,7-dimethyl-1-oxo-1,2,5,6,6a,7-hexahydro-8H-imidazo[1,5-f]pteridin-10-ium-8-yl]phenyl}-1-deoxy-5-O-(5-O-{[(1S)-1,3-dicarboxypropoxy](hydroxy)phosphoryl}-alpha-D-ribofuranosyl)-D-ribitol + Nicotinamide adenine dinucleotide - reduced  (cytosol)
   Genes: G-3001 or G-3082 or G-3105

205. _35427_RXN
   1-{4-[(6S,6aR,7R)-3-amino-6,7-dimethyl-1-oxo-1,2,5,6,6a,7-hexahydro-8H-imidazo[1,5-f]pteridin-10-ium-8-yl]phenyl}-1-deoxy-5-O-(5-O-{[(1S)-1,3-dicarboxypropoxy](hydroxy)phosphoryl}-alpha-D-ribofuranosyl)-D-ribitol + H2O ⇌ PROTON + 5-Formyl-5,6,7,8-tetrahydromethanopterin  (cytosol)
   Genes: G-353 or G-3061

206. _RXN_2884
   5-Formyl-5,6,7,8-tetrahydromethanopterin + H2O → PROTON + Formate + 5,6,7,8-tetrahydromethanopterin  (cytosol)
   Genes: G-3103 or G-3102 or G-3101 or G-3104

207. _FHLMULTI_RXN
   PROTON + Formate → CO2 + H2  (cytosol)
   Genes: EG10285 or EG10478 or EG10475 or EG10480 or EG10479 or EG10476 or EG10477 Closed in the default model.

208. _GARTRANSFORMYL2_RXN
   N1-(5-Phospho-D-ribosyl)glycinamide + Formate + ATP → PROTON + N2-Formyl-N1-(5-phospho-D-ribosyl)glycinamide + ADP + Phosphate  (cytosol)
   Genes: G-11184 or EG11809

209. _RXN0_723
   Formate + CTP + PROTON → DCTP + CO2 + H2O  (cytosol)
   Genes: EG11417

210. _BM_DNA
   9.84175e-06 DATP + 9.84175e-06 DTTP + 1.12544e-05 DCTP + 1.17544e-05 DGTP → DNA  (cytosol)

211. _RXN0_724
   Formate + UTP + PROTON → DUTP + CO2 + H2O  (cytosol)
   Genes: EG11417

212. _DUDPKIN_RXN
   DUDP + ATP ⇌ DUTP + ADP  (cytosol)
   Genes: HS04463 or HS00300 or AT4G09320 or YKL067W or EG10650

213. _RXN0_745
   Formate + ATP + PROTON → CO2 + DATP + H2O  (cytosol)
   Genes: EG11417

214. _DADPKIN_RXN
   DADP + ATP ⇌ DATP + ADP  (cytosol)
   Genes: HS04463 or HS00300 or AT4G09320 or YKL067W or EG10650

215. _RXN0_746
   Formate + GTP + PROTON → DGTP + CO2 + H2O  (cytosol)
   Genes: EG11417

216. _DGDPKIN_RXN
   DGDP + ATP ⇌ DGTP + ADP  (cytosol)
   Genes: HS04463 or HS00300 or AT4G09320 or YKL067W or EG10650 or EG10032

217. _RXN_10066
   5-Amino-1-(5-Phospho-D-ribosyl)imidazole-4-carboxamide + Formate + ATP → 5-Formamido-1-(5-phospho-D-ribosyl)imidazole-4-carboxamide + ADP + Phosphate  (cytosol)
   Genes: G-11182

218. _1212_RXN
   Formate + Nicotinamide adenine dinucleotide → CO2 + Nicotinamide adenine dinucleotide - reduced  (cytosol)
   Genes: G-3266 or G-3262 or G-3261 or G-14998 or G-55053 or G-55054 or AT5G14780

219. _RXN_11103
   ATP + L-Glutamate + 5,6,7,8-tetrahydromethanopterin → PROTON + Tetrahydrosarcinapterin + ADP + Phosphate  (cytosol)
   Genes: G-11705

220. _RXN0_6550
   5'-Deoxyadenosine + H2O → 5'-deoxyribose + Adenine  (cytosol)
   Genes: G-80672 or EG11090

221. _RXN_21317
   ATP + 5'-deoxyribose ⇌ ADP + 5-Deoxy-alpha-D-ribose-1-phosphate + PROTON  (cytosol)
   Genes: G-80671

222. _RXN_21315
   5-Deoxy-alpha-D-ribose-1-phosphate ⇌ 5-deoxyribulose 1-phosphate  (cytosol)
   Genes: G-80670 or G-15512

223. _RXN_10014
   CPD-10771 + (S)-2-Hydroxyglutarate ⇌ 7,8-dihydromethanopterin + Diphosphate  (cytosol)

224. _RXN_15733
   2-amino-6-[1-hydroxyethyl]-7-methyl-7,8-dihydropterin + ATP ⇌ CPD-16954 + AMP + PROTON  (cytosol)
   Genes: G-15929

225. _RXN_16165
   formylmethionine tRNA + L-Methionine + ATP ⇌ L-methionyl-tRNAfmet + Diphosphate + AMP  (cytosol)
   Genes: EG10586

226. _METHIONINE__TRNA_LIGASE_RXN
   TRNA(Met) + L-Methionine + ATP ⇌ L-Methionyl-tRNA (Met) + Diphosphate + AMP  (cytosol)
   Genes: EG10586

227. _S_ADENMETSYN_RXN
   ATP + L-Methionine + H2O ⇌ (S)-S-adenosyl-L-methionine + Phosphate + Diphosphate  (cytosol)
   Genes: YLR180W or YDR502C or AT1G02500 or G-6542 or G-9126 or G-10634 or G-11129 or HP0197 or HS07715 or HS09847 or HS00531 or EG10589

228. _HEMN_RXN
   Coproporphyrinogen III + 2 (S)-S-adenosyl-L-methionine → 2 CO2 + 2 5'-Deoxyadenosine + 2 L-Methionine + Protoporphyrinogen IX  (cytosol)
   Genes: G-44425 or EG11836

229. _PROTOPORGENOXI_RXN
   3 O2 + Protoporphyrinogen IX → 3 Hydrogen peroxide + Protoporphyrin  (cytosol)
   Genes: AT4G01690 or G-9139 or HS07011 or G-15222 or EG11485

230. _PROTOHEMEFERROCHELAT_RXN
   Protoporphyrin + Fe2+ → Protoheme + 2 PROTON  (cytosol)
   Genes: G-9035 or G-14831 or HS00891 or G7266 or EG11735 or EG10431

231. _RXN_17473
   (S)-S-adenosyl-L-methionine + 6-[(4R,5R)-2-oxo-5-(sulfanylmethyl)imidazolidin-4-yl]hexanoic acid → Biotin + 5'-Deoxyadenosine + L-Methionine + PROTON  (cytosol)
   Genes: G-80657 or G-301 or AT2G43360 or EG10118

232. _BIOTINLIG_RXN
   a [biotin carboxyl-carrier protein]-L-lysine + Biotin + ATP → Diphosphate + AMP + a [biotin carboxyl-carrier protein]-N6-biotinyl-L-lysine + PROTON  (cytosol)
   Genes: AT2G25710 or EG10123

233. _RXN_7101
   2 a [biotin carboxyl-carrier protein]-N6-biotinyl-L-lysine → a [biotin carboxyl-carrier-protein dimer]-N6-biotinyl-L-lysine  (cytosol)

234. _RXN0_5055
   Acetyl-CoA + a [carboxyl-carrier protein dimer]-N6-carboxybiotinyl-L-lysine ⇌ Malonyl-CoA + a [biotin carboxyl-carrier-protein dimer]-N6-biotinyl-L-lysine  (cytosol)
   Genes: HS05598 or HS01211 or G185E-7559 or G185E-6463 or G-10369 or G-10368 or G-10367 or G-15073 or G-15074 or G-10474 or G-10475 or G-10476 or AT2G38040 or ATCG00500 or EG10217 or EG11647

235. _RXN_10059
   Lignoceroyl-ACPs + Malonyl-CoA + PROTON ⇌ 3-oxo-cerotoyl-ACPs + Coenzyme A + CO2  (cytosol)
   Genes: G185E-6762

236. _RXN_10060
   3-oxo-cerotoyl-ACPs + Nicotinamide adenine dinucleotide phosphate - reduced + PROTON ⇌ R-3-hydroxycerotoyl-ACPs + Nicotinamide adenine dinucleotide phosphate  (cytosol)
   Genes: G185E-6762

237. _RXN_10061
   R-3-hydroxycerotoyl-ACPs ⇌ Trans-D2-hexacos-2-enoyl-ACPs + H2O  (cytosol)
   Genes: G185E-6762

238. _RXN_10062
   Trans-D2-hexacos-2-enoyl-ACPs + Nicotinamide adenine dinucleotide - reduced + PROTON ⇌ Cerotoyl-ACPs + Nicotinamide adenine dinucleotide  (cytosol)
   Genes: G185E-6762

239. _RXN1G_536
   Cerotoyl-ACPs + Coenzyme A ⇌ 3'-phosphoadenosine 5'-{3-[(3R)-3-hydroxy-2,2-dimethyl-4-oxo-4-{[3-({2-[(hexacosanoyl)sulfanyl]ethyl}amino)-3-oxopropyl]amino}butyl] dihydrogen diphosphate} + Acyl carrier protein  (cytosol)
   Genes: G185E-6762

240. _UDPNACETYLGLUCOSAMACYLTRANS_RXN
   UDP-N-acetyl-D-glucosamine + (R)-3-Hydroxytetradecanoyl-[acyl-carrier protein] ⇌ UDP-3-O-(3-hydroxytetradecanoyl)-N-acetylglucosamine + Acyl carrier protein  (cytosol)
   Genes: EG10545

241. _UDPHYDROXYMYRGLUCOSAMNACETYLTRANS_RXN
   (R)-3-Hydroxytetradecanoyl-[acyl-carrier protein] + UDP-3-O-[(3R)-3-hydroxytetradecanoyl]-alpha-D-glucosamine ⇌ UDP-2,3-bis(3-hydroxytetradecanoyl)glucosamine + Acyl carrier protein + PROTON  (cytosol)
   Genes: EG10316

242. _231179_RXN
   Cis-hexadec-9-enoyl-[acyl-carrier protein] (n-C16:1) + Malonyl-[acyl-carrier protein] + PROTON ⇌ 3-oxo-cis-vaccenoyl-ACPs + CO2 + Acyl carrier protein  (cytosol)
   Genes: EG12606

243. _RXN_9556
   3-oxo-cis-vaccenoyl-ACPs + Nicotinamide adenine dinucleotide phosphate - reduced + PROTON ⇌ (R)-3-hydroxy-cis-vacc-11-enoyl-[acyl-carrier protein] + Nicotinamide adenine dinucleotide phosphate  (cytosol)
   Genes: EG11318

244. _RXN_9557
   (R)-3-hydroxy-cis-vacc-11-enoyl-[acyl-carrier protein] ⇌ a ( 2-trans-11-cis)-octadeca-2,11-dienoyl-[acyl-carrier protein] + H2O  (cytosol)
   Genes: EG11284

245. _RXN_9548
   Octadecanoyl-ACP (n-C18:0ACP) + H2O ⇌ Octadecanoate (n-C18:0) + Acyl carrier protein + PROTON  (cytosol)

246. _RXN_9632
   Palmitoyl-ACP (n-C16:0ACP) + Malonyl-[acyl-carrier protein] + PROTON ⇌ 3-Ketostearoyl-[acp] + CO2 + Acyl carrier protein  (cytosol)
   Genes: G-10790 or G185E-6762

247. _RXN_9633
   3-Ketostearoyl-[acp] + Nicotinamide adenine dinucleotide phosphate - reduced + PROTON ⇌ (R)-3-Hydroxyoctadecanoyl-[acyl-carrier protein] + Nicotinamide adenine dinucleotide phosphate  (cytosol)
   Genes: AT1G24360 or G185E-6762

248. _RXN_9634
   (R)-3-Hydroxyoctadecanoyl-[acyl-carrier protein] ⇌ Trans-octadec-2-enoyl-[acyl-carrier protein] + H2O  (cytosol)
   Genes: G185E-6762

249. _RXN_9635
   Trans-octadec-2-enoyl-[acyl-carrier protein] + Nicotinamide adenine dinucleotide - reduced + PROTON ⇌ Octadecanoyl-ACP (n-C18:0ACP) + Nicotinamide adenine dinucleotide  (cytosol)
   Genes: G-10792 or G185E-6762

250. _RXN1G_368
   Octadecanoyl-ACP (n-C18:0ACP) + Malonyl-CoA + PROTON ⇌ 3-oxo-arachidoyl-ACPs + CO2 + Coenzyme A  (cytosol)
   Genes: G185E-6762

251. _RXN1G_349
   3-oxo-arachidoyl-ACPs + Nicotinamide adenine dinucleotide phosphate - reduced + PROTON ⇌ R-3-hydroxyarachidoyl-ACPs + Nicotinamide adenine dinucleotide phosphate  (cytosol)
   Genes: G185E-6762

252. _RXN1G_320
   R-3-hydroxyarachidoyl-ACPs ⇌ a trans-eicos-2-enoyl-[acp] + H2O  (cytosol)
   Genes: G185E-6762

253. _RXN1G_395
   a trans-eicos-2-enoyl-[acp] + Nicotinamide adenine dinucleotide - reduced + PROTON ⇌ Arachidoyl-ACPs + Nicotinamide adenine dinucleotide  (cytosol)
   Genes: G185E-6762

254. _RXN1G_445
   Arachidoyl-ACPs + Malonyl-CoA + PROTON ⇌ 3-oxo-behenoyl-ACPs + CO2 + Coenzyme A  (cytosol)
   Genes: G185E-6762

255. _RXN1G_469
   3-oxo-behenoyl-ACPs + Nicotinamide adenine dinucleotide phosphate - reduced + PROTON ⇌ R-3-hydroxybehenoyl-ACPs + Nicotinamide adenine dinucleotide phosphate  (cytosol)
   Genes: G185E-6762

256. _RXN1G_363
   R-3-hydroxybehenoyl-ACPs ⇌ a trans-docos-2-enoyl-[acp] + H2O  (cytosol)
   Genes: G185E-4778 or G185E-4777 or G185E-6762

257. _RXN1G_30
   a trans-docos-2-enoyl-[acp] ⇌ a cis-docos-3-enoyl-[acp]  (cytosol)
   Genes: G185E-5309 or G185E-5308

258. _RXN1G_26
   a cis-docos-3-enoyl-[acp] + Malonyl-[acyl-carrier protein] + PROTON ⇌ a cis-delta5-3-oxo-C24:1-[acp] + Acyl carrier protein + CO2  (cytosol)
   Genes: G185E-6461

259. _RXN_9550
   Cis-hexadec-9-enoyl-[acyl-carrier protein] (n-C16:1) + H2O ⇌ 16:1 + Acyl carrier protein + PROTON  (cytosol)
   Genes: AT1G08510 or EG11542

260. _RXN_10654
   Cis-dodec-5-enoyl-[acyl-carrier protein] (n-C12:1) + Malonyl-[acyl-carrier protein] + PROTON ⇌ 3-oxo-cis-D7-tetradecenoyl-ACPs + Acyl carrier protein + CO2  (cytosol)
   Genes: EG10274

261. _RXN_10655
   3-oxo-cis-D7-tetradecenoyl-ACPs + Nicotinamide adenine dinucleotide phosphate - reduced + PROTON ⇌ 3-hydroxy-cis-D7-tetraecenoyl-ACPs + Nicotinamide adenine dinucleotide phosphate  (cytosol)
   Genes: EG11318

262. _RXN_10656
   3-hydroxy-cis-D7-tetraecenoyl-ACPs ⇌ a (2E,7Z)-tetradeca-2,7-dienoyl-[acp] + H2O  (cytosol)
   Genes: EG11284

263. _RXN_10657
   a (2E,7Z)-tetradeca-2,7-dienoyl-[acp] + Nicotinamide adenine dinucleotide - reduced + PROTON ⇌ Cis-Delta7-tetradecenoyl-ACPs + Nicotinamide adenine dinucleotide  (cytosol)
   Genes: EG11528

264. _RXN_10658
   Cis-Delta7-tetradecenoyl-ACPs + Malonyl-[acyl-carrier protein] + PROTON ⇌ 3-oxo-cis-D9-hexadecenoyl-ACPs + Acyl carrier protein + CO2  (cytosol)
   Genes: EG10274

265. _RXN_10659
   3-oxo-cis-D9-hexadecenoyl-ACPs + Nicotinamide adenine dinucleotide phosphate - reduced + PROTON ⇌ 3-hydroxy-cis-D9-hexaecenoyl-ACPs + Nicotinamide adenine dinucleotide phosphate  (cytosol)
   Genes: EG11318

266. _RXN_10660
   3-hydroxy-cis-D9-hexaecenoyl-ACPs ⇌ Trans-3-cis-9-palmitoleoyl-[acyl-carrier protein] + H2O  (cytosol)
   Genes: EG11284

267. _RXN_10661
   Trans-3-cis-9-palmitoleoyl-[acyl-carrier protein] + Nicotinamide adenine dinucleotide - reduced + PROTON ⇌ Cis-hexadec-9-enoyl-[acyl-carrier protein] (n-C16:1) + Nicotinamide adenine dinucleotide  (cytosol)
   Genes: EG11528

268. _RXN_11484
   Pimeloyl-[acyl-carrier protein] + L-Alanine + PROTON ⇌ 8-Amino-7-oxononanoate + CO2 + Acyl carrier protein  (cytosol)
   Genes: G-318 or EG10121

269. _DAPASYN_RXN
   (S)-S-adenosyl-L-methionine + 8-Amino-7-oxononanoate → S-Adenosyl-4-methylthio-2-oxobutanoate + (7R,8S)-7,8-diaminononanoic acid  (cytosol)
   Genes: G-12146 or EG10117

270. _DETHIOBIOTIN_SYN_RXN
   (7R,8S)-7,8-diaminononanoic acid + CO2 + ATP ⇌ (+)-dethiobiotin + Phosphate + ADP + 3 PROTON  (cytosol)
   Genes: EG10120 or G-300

271. _RXN_17472
   (S)-S-adenosyl-L-methionine + S-sulfanyl-[sulfur acceptor] + (+)-dethiobiotin + 2 Reduced ferredoxin + PROTON → Unsulfurated-Sulfur-Acceptors + 6-[(4R,5R)-2-oxo-5-(sulfanylmethyl)imidazolidin-4-yl]hexanoic acid + 5'-Deoxyadenosine + L-Methionine + 2 Oxidized ferredoxin  (cytosol)
   Genes: G-80657 or G-301 or AT2G43360 or EG10118

272. _RXN_16834
   Crotonoyl-CoA + 2 Nicotinamide adenine dinucleotide - reduced + 2 Oxidized ferredoxin → Butanoyl-CoA + 2 Nicotinamide adenine dinucleotide + 2 Reduced ferredoxin  (cytosol)

273. _ISPH2_RXN
   1-hydroxy-2-methyl-2-(E)-butenyl 4-diphosphate + 2 PROTON + 2 Reduced ferredoxin → Isopentenyl diphosphate + 2 Oxidized ferredoxin + H2O  (cytosol)
   Genes: AT4G34350 or EG11081

274. _IPPISOM_RXN
   Isopentenyl diphosphate ⇌ Dimethylallyl diphosphate  (cytosol)
   Genes: G-80645 or G-80641 or YPL117C or AT5G16440 or AT3G02780 or G-11191 or HS07522 or HS00895 or G7508

275. _GPPSYN_RXN
   Dimethylallyl diphosphate + Isopentenyl diphosphate → Geranyl diphosphate + Diphosphate  (cytosol)
   Genes: YJL167W or G-9077 or AT5G47770 or G-9296 or G-9295 or AT2G34630 or GGPS1-C or HS07859 or HS08528 or G-11193 or G-15524 or G-15939 or G-15940 or G-17857 or G-43989 or G-44303 or EG10508

276. _FPPSYN_RXN
   Geranyl diphosphate + Isopentenyl diphosphate → Farnesyl diphosphate + Diphosphate  (cytosol)
   Genes: YJL167W or AT4G17190 or G-9077 or G-9269 or AT5G47770 or GGPS1-C or SGN-U313326 or HS07859 or HS08528 or G-11193 or G185E-7675 or G-44224 or G-44303 or EG10508

277. _RXN_8992
   5 Isopentenyl diphosphate + Farnesyl diphosphate → All-trans-Octaprenyl diphosphate + 5 Diphosphate  (cytosol)
   Genes: EG10017

278. _4OHBENZOATE_OCTAPRENYLTRANSFER_RXN
   All-trans-Octaprenyl diphosphate + 4-Hydroxybenzoate → 3-Octaprenyl-4-hydroxybenzoate + Diphosphate  (cytosol)
   Genes: EG11370

279. _3_OCTAPRENYL_4_OHBENZOATE_DECARBOX_RXN
   PROTON + 3-Octaprenyl-4-hydroxybenzoate → 2-Octaprenylphenol + CO2  (cytosol)
   Genes: G-44163 or EG11396

280. _2_OCTAPRENYLPHENOL_HYDROX_RXN
   2-Octaprenylphenol + O2 + Nicotinamide adenine dinucleotide phosphate - reduced + PROTON → 2-Octaprenyl-6-hydroxyphenol + H2O + Nicotinamide adenine dinucleotide phosphate  (cytosol)
   Genes: G-55024 or EG11333

281. _RXN_8999
   8 Isopentenyl diphosphate + Farnesyl diphosphate → 8 Diphosphate + Di trans poly cis Undecaprenyl diphosphate  (cytosol)
   Genes: G6092

282. _UNDECAPRENYL_DIPHOSPHATASE_RXN
   Di trans poly cis Undecaprenyl diphosphate + H2O → PROTON + (2Z,6Z,10Z,14Z,18Z,22Z,26Z,30Z,34E,38E)-3,7,11,15,19,23,27,31,35,39,43-undecamethyltetratetraconta-2,6,10,14,18,22,26,30,34,38,42-undecaen-1-yl phosphate + Phosphate  (cytosol)
   Genes: EG11665 or EG10705 or G6439

283. _PHOSNACMURPENTATRANS_RXN
   UDP-N-acetylmuramoyl-L-alanyl-D-glutamyl-meso-2,6-diaminopimeloyl-D-alanyl-D-alanine + (2Z,6Z,10Z,14Z,18Z,22Z,26Z,30Z,34E,38E)-3,7,11,15,19,23,27,31,35,39,43-undecamethyltetratetraconta-2,6,10,14,18,22,26,30,34,38,42-undecaen-1-yl phosphate ⇌ Undecaprenyl-diphospho-N-acetylmuramoyl-L-alanyl-D-glutamyl-meso-2,6-diaminopimeloyl-D-alanyl-D-alanine + UMP  (cytosol)
   Genes: EG10604

284. _NACGLCTRANS_RXN
   Undecaprenyl-diphospho-N-acetylmuramoyl-L-alanyl-D-glutamyl-meso-2,6-diaminopimeloyl-D-alanyl-D-alanine + UDP-N-acetyl-D-glucosamine ⇌ PROTON + C6 + UDP  (cytosol)
   Genes: EG10623

285. _BM_Peptidoglycan
   0.0001 Undecaprenyl-diphospho-N-acetylmuramoyl-L-alanyl-D-glutamyl-meso-2,6-diaminopimeloyl-D-alanyl-D-alanine [cytosol] + 7.6753e-06 CPD-17985 [periplasm] + 7.6753e-06 CPD0-2579 [periplasm] + 7.6753e-06 CPD-17986 [periplasm] + 7.6753e-06 CPD-18809 [periplasm] + 7.6753e-06 CPD-17987 [periplasm] + 7.6753e-06 CPD-17988 [periplasm] + 1.6735e-06 Gro-P-Teichoic-peptidoglycan [periplasm] → Peptidoglycan [cytosol]

286. _RXN_12002
   ATP + UMP ⇌ ADP + UDP  (cytosol)
   Genes: HS08663 or AT5G26667 or YKL024C or EG11539

287. _URIDINEKIN_RXN
   Uridine + ATP ⇌ PROTON + UMP + ADP  (cytosol)
   Genes: AT5G40870 or HS05429 or HS07003 or YNR012W or EG11701

288. _FARNESYLTRANSTRANSFERASE_RXN
   Farnesyl diphosphate + Isopentenyl diphosphate → Geranylgeranyl diphosphate + Diphosphate  (cytosol)
   Genes: AT4G36810 or AT2G23800 or AT3G14550 or AT2G18640 or AT1G49530 or G-9077 or GGPS1-C or YPL069C or G-11193 or HS07859 or G-11385 or G-11337 or G-12457 or G-17754 or G-27103 or G-27190 or G-44223 or G-44224 or G-44303

289. _RXN0_884
   1-hydroxy-2-methyl-2-(E)-butenyl 4-diphosphate + 2 PROTON + 2 Reduced ferredoxin → Dimethylallyl diphosphate + 2 Oxidized ferredoxin + H2O  (cytosol)
   Genes: AT4G34350 or EG11081

290. _PYRUFLAVREDUCT_RXN
   Acetyl-CoA + CO2 + PROTON + 2 Reduced ferredoxin → Coenzyme A + 2 Oxidized ferredoxin + Pyruvate  (cytosol)
   Genes: G-9949 or G-227 or G-226 or G-225 or G-224 or G-9190 or G-9189 or G-9188 or G-9187 or G-9214 or G-9213 or G-9212 or G-9211 or G-9210 or G-9249 or G-9248 or G-9247 or G-9246 or G-10134 or G-11102 or G-11101 or G-11100 or G-11099 or GIO2-1744 or G-9244

291. _PEPSYNTH_RXN
   H2O + Pyruvate + ATP ⇌ 2 PROTON + Phosphate + Phosphoenolpyruvate + AMP  (cytosol)
   Genes: G-58335 or EG10759

292. _PEPCARBOX_RXN
   Phosphoenolpyruvate + Bicarbonate → Phosphate + Oxaloacetate  (cytosol)
   Genes: G-41 or G-2883 or G-11098 or AT3G14940 or EG10756

293. _PEPCARBOXYKIN_RXN
   Oxaloacetate + ATP → CO2 + Phosphoenolpyruvate + ADP  (cytosol)
   Genes: AT4G37870 or G-15381 or EG10688

294. _KDO_8PSYNTH_RXN
   5-O-phosphonato-D-arabinofuranose + H2O + Phosphoenolpyruvate → 3-deoxy-8-O-phosphono-alpha-D-manno-oct-2-ulopyranosonic acid + Phosphate  (cytosol)
   Genes: AT1G79500 or EG10518

295. _KDO_8PPHOSPHAT_RXN
   3-deoxy-8-O-phosphono-alpha-D-manno-oct-2-ulopyranosonic acid + H2O → 3-Deoxy-D-manno-2-octulosonate + Phosphate  (cytosol)
   Genes: GCQ7-3299

296. _CPM_KDOSYNTH_RXN
   3-Deoxy-D-manno-2-octulosonate + CTP ⇌ CMP-3-deoxy-alpha-D-manno-octulosonic acid + Diphosphate  (cytosol)
   Genes: G-9254 or EG10519

297. _KDOTRANS2_RXN
   CMP-3-deoxy-alpha-D-manno-octulosonic acid + KDO-lipid IV(A) ⇌ KDO(2)-lipid IV(A) + CMP + PROTON  (cytosol)
   Genes: G-11884 or G-11886 or EG10520

298. _KDOTRANS_RXN
   CMP-3-deoxy-alpha-D-manno-octulosonic acid + 2,3,2'3'-Tetrakis(beta-hydroxymyristoyl)-D-glucosaminyl-1,6-beta-D-glucosamine 1,4'-bisphosphate ⇌ KDO-lipid IV(A) + CMP + PROTON  (cytosol)
   Genes: G-11884 or G-11886 or EG10520

299. _25119_RXN
   Shikimate 5-phosphate + Phosphoenolpyruvate ⇌ 5-O-(1-Carboxyvinyl)-3-phosphoshikimate + Phosphate  (cytosol)
   Genes: G-284 or YDR127W or EG10073

300. _CHORISMATE_SYNTHASE_RXN
   5-O-(1-Carboxyvinyl)-3-phosphoshikimate → Phosphate + Chorismate  (cytosol)
   Genes: G-285 or EG10075

301. _ANTHRANSYN_RXN
   Chorismate + L-Glutamine → PROTON + Anthranilate + L-Glutamate + Pyruvate  (cytosol)
   Genes: G-239 or G-238 or G-2664 or G-2663 or G-10719 or G-12314 or G-12315 or G-12316 or G-12317 or EG11027 or EG11028

302. _PRTRANS_RXN
   Anthranilate + 5-Phospho-alpha-D-ribose 1-diphosphate → N-(5-Phospho-D-ribosyl)anthranilate + Diphosphate  (cytosol)
   Genes: G-239 or EG11027

303. _PRAISOM_RXN
   N-(5-Phospho-D-ribosyl)anthranilate ⇌ 1-(2-Carboxyphenylamino)-1-deoxy-D-ribulose 5-phosphate  (cytosol)
   Genes: G-231 or G-34499 or EG11026

304. _IGPSYN_RXN
   PROTON + 1-(2-Carboxyphenylamino)-1-deoxy-D-ribulose 5-phosphate → C'-(3-Indolyl)-glycerol 3-phosphate + CO2 + H2O  (cytosol)
   Genes: G-232 or G-2641 or G-2662 or EG11026

305. _RXN0_2381
   C'-(3-Indolyl)-glycerol 3-phosphate ⇌ Indole + Glyceraldehyde 3-phosphate  (cytosol)
   Genes: G-233 or G-2621 or G-7842 or G-7841 or EG11024

306. _F16ALDOLASE_RXN
   1,6-di-O-phosphono-beta-D-fructofuranose ⇌ Dihydroxyacetone phosphate + Glyceraldehyde 3-phosphate  (cytosol)
   Genes: G-402 or G-403 or G-198 or G-9173 or G-17679 or G-17678 or G-9937 or G-11159 or G-11161 or HS03200 or HS07647 or HS06234 or EG10282 or G7129

307. _SEDOBISALDOL_RXN
   Dihydroxyacetone phosphate + D-Erythrose 4-phosphate ⇌ Sedoheptulose 1,7-bisphosphate  (cytosol)
   Genes: G-402 or G-403 or EG10282

308. _SEDOHEPTULOSE_BISPHOSPHATASE_RXN
   H2O + Sedoheptulose 1,7-bisphosphate → Sedoheptulose 7-phosphate + Phosphate  (cytosol)
   Genes: G-11888

309. _1TRANSKETO_RXN
   Sedoheptulose 7-phosphate + Glyceraldehyde 3-phosphate ⇌ D-Ribose 5-phosphate + D-Xylulose 5-phosphate  (cytosol)
   Genes: G-404 or G-165 or EG12100 or EG11427

310. _RIB5PISOM_RXN
   D-Ribose 5-phosphate ⇌ D-Ribulose 5-phosphate  (cytosol)
   Genes: G-395 or EG11827 or EG11443

311. _PHOSPHORIBULOKINASE_RXN
   D-Ribulose 5-phosphate + ATP ⇌ PROTON + D-Ribulose 1,5-bisphosphate + ADP  (cytosol)
   Genes: G-396 or AT1G32060

312. _RIBULOSE_BISPHOSPHATE_CARBOXYLASE_RXN
   CO2 + D-Ribulose 1,5-bisphosphate + H2O → 2 3-Phospho-D-glycerate + 2 PROTON  (cytosol)
   Genes: G-526 or G-527 or G-10107 or G-10114 or AT5G38430 or AT1G67090 or AT5G38410 or ATCG00490 or AT5G38420 Closed in the default model.

313. _PGLYCDEHYDROG_RXN
   3-Phospho-D-glycerate + Nicotinamide adenine dinucleotide ⇌ PROTON + 3-Phosphohydroxypyruvate + Nicotinamide adenine dinucleotide - reduced  (cytosol)
   Genes: G-7941 or AT1G17745 or HS01776 or G-58360 or EG10944

314. _PSERTRANSAM_RXN
   L-Glutamate + 3-Phosphohydroxypyruvate ⇌ O-Phospho-L-serine + 2-Oxoglutarate  (cytosol)
   Genes: G-7964 or AT4G35630 or G-12236 or G-12235 or HS05946 or G-58361 or EG10946

315. _RFFTRANS_RXN
   DTDP-4-dehydro-6-deoxy-D-glucose + L-Glutamate ⇌ UIVJXHWSIFBBCY-FQLHZTMTSA-M + 2-Oxoglutarate  (cytosol)
   Genes: EG11456

316. _RXN_15007
   L-Glutamate + LysW-L-glutamate 5-semialdehyde ⇌ LysW-L-ornithine + 2-Oxoglutarate  (cytosol)
   Genes: G-17815

317. _GLUTDEHYD_RXN
   PROTON + Ammonia + 2-Oxoglutarate + Nicotinamide adenine dinucleotide phosphate - reduced → L-Glutamate + H2O + Nicotinamide adenine dinucleotide phosphate  (cytosol)
   Genes: G-135 or YOR375C or YAL062W or G-10249 or EG10404 or EG10403 or EG10372

318. _RXN_7737
   (2S)-2,3,4,5-tetrahydropyridine-2,6-dicarboxylate + L-Glutamate + H2O + PROTON → LL-2,6-Diaminoheptanedioate + 2-Oxoglutarate  (cytosol)
   Genes: AT4G33680 or G-12008

319. _PSERTRANSAMPYR_RXN
   2-Oxo-3-hydroxy-4-phosphobutanoate + L-Glutamate ⇌ O-Phospho-4-hydroxy-L-threonine + 2-Oxoglutarate  (cytosol)
   Genes: HS05946 or EG10946

320. _TYROSINE_AMINOTRANSFERASE_RXN
   L-Tyrosine + 2-Oxoglutarate ⇌ 3-(4-Hydroxyphenyl)pyruvate + L-Glutamate  (cytosol)
   Genes: HS06761 or G-9315 or G-11537 or YGL202W or G-27194 or YHR137W or G-58769 or G-272 or EG11040 or EG10096

321. _METHYLASPARTATE_MUTASE_RXN
   L-Glutamate ⇌ (2S,3S)-2-amino-3-methylbutanedioate  (cytosol)
   Genes: G-681 or G-682 or G-9243 or G-12546 or G-12547

322. _GLURS_RXN
   TRNA (Glu) + L-Glutamate + ATP → L-Glutamyl-tRNA(Glu) + Diphosphate + AMP  (cytosol)
   Genes: G-10660 or G-10739 or EG10407

323. _GLUTRNAREDUCT_RXN
   L-Glutamyl-tRNA(Glu) + Nicotinamide adenine dinucleotide phosphate - reduced + PROTON → L-Glutamate 1-semialdehyde + Nicotinamide adenine dinucleotide phosphate + TRNA (Glu)  (cytosol)
   Genes: AT1G09940 or AT1G58290 or EG10427

324. _GSAAMINOTRANS_RXN
   L-Glutamate 1-semialdehyde → 5-Amino-4-oxopentanoate  (cytosol)
   Genes: AT5G63570 or G-10076 or EG10432

325. _PORPHOBILSYNTH_RXN
   2 5-Amino-4-oxopentanoate → Porphobilinogen + PROTON + 2 H2O  (cytosol)
   Genes: G-9030 or G-10084 or HS07501 or EG10428

326. _OHMETHYLBILANESYN_RXN
   4 Porphobilinogen + H2O → 4 Ammonia + Hydroxymethylbilane  (cytosol)
   Genes: AT5G08280 or G-9032 or HS07607 or EG10429

327. _UROGENIIISYN_RXN
   Hydroxymethylbilane ⇌ Uroporphyrinogen III + H2O  (cytosol)
   Genes: AT2G26540 or HS07569 or EG10430

328. _UROGENDECARBOX_RXN
   4 PROTON + Uroporphyrinogen III → 4 CO2 + Coproporphyrinogen III  (cytosol)
   Genes: G-9033 or G-9152 or G-11371 or HS04993 or BSU10120 or EG11543

329. _RXN0_1461
   Coproporphyrinogen III + O2 + 2 PROTON → 2 CO2 + Protoporphyrinogen IX + 2 H2O  (cytosol)
   Genes: G-9034 or AT1G03475 or G-9144 or HS01369 or EG12189

330. _GLUTRACE_RXN
   L-Glutamate ⇌ D-Glutamate  (cytosol)
   Genes: G185E-5517 or G-11846 or EG11204

331. _UDP_NACMURALA_GLU_LIG_RXN
   NTMMCWJNQNKACG-KBKUWGQMSA-K + D-Glutamate + ATP ⇌ OJZCATPXPWFLHF-HPUCEMLMSA-N + Phosphate + ADP + PROTON  (cytosol)
   Genes: G-9476 or G185E-6363 or EG10620

332. _6327_RXN
   OJZCATPXPWFLHF-HPUCEMLMSA-N + L-Lysine + ATP ⇌ PROTON + Phosphate + UDP-N-acetylmuramoyl-L-alanyl-gamma-D-glutamyl-L-lysine + ADP  (cytosol)
   Genes: G-9473 or G-12446

333. _63210_RXN
   UDP-N-acetylmuramoyl-L-alanyl-gamma-D-glutamyl-L-lysine + D-Alanyl-D-alanine + ATP ⇌ PROTON + UDP-N-acetylmuramoyl-L-alanyl-D-glutamyl-L-lysyl-D-alanyl-D-alanine + Phosphate + ADP  (cytosol)
   Genes: G-9475

334. _UDP_NACMURALGLDAPLIG_RXN
   OJZCATPXPWFLHF-HPUCEMLMSA-N + Meso-2,6-Diaminoheptanedioate + ATP ⇌ PROTON + UDP-N-acetylmuramoyl-L-alanyl-D-gamma-glutamyl-meso-2,6-diaminopimelate + Phosphate + ADP  (cytosol)
   Genes: G185E-6366 or EG10621

335. _UDP_NACMURALGLDAPAALIG_RXN
   UDP-N-acetylmuramoyl-L-alanyl-D-gamma-glutamyl-meso-2,6-diaminopimelate + D-Alanyl-D-alanine + ATP ⇌ PROTON + UDP-N-acetylmuramoyl-L-alanyl-D-glutamyl-meso-2,6-diaminopimeloyl-D-alanyl-D-alanine + Phosphate + ADP  (cytosol)
   Genes: G185E-6365 or EG10622

336. _RXN0_2361
   NQBRVZNDBBMBLJ-MQTLHLSBSA-K + (2S,6R)-2-azaniumyl-6-{[(4R)-4-{[(2S)-2-azaniumylpropanoyl]amino}-4-carboxylatobutanoyl]amino}heptanedioate + ATP ⇌ PROTON + UDP-N-acetylmuramoyl-L-alanyl-D-gamma-glutamyl-meso-2,6-diaminopimelate + ADP + Phosphate  (cytosol)
   Genes: G-55109 or EG12440

337. _RXN_12234
   CPD-13162 + L-Glutamate → CPD-13163 + 2-Oxoglutarate  (cytosol)
   Genes: G-12619

338. _BRANCHED_CHAINAMINOTRANSFERVAL_RXN
   L-Glutamate + 3-Methyl-2-oxobutanoate ⇌ L-Valine + 2-Oxoglutarate  (cytosol)
   Genes: G-9096 or YHR208W or G-9241 or EG10497

339. _RXN_10814
   2-oxo-3-phenylpropanoate + L-Glutamate ⇌ L-Phenylalanine + 2-Oxoglutarate  (cytosol)
   Genes: G-11507 or G-17922 or G-17921 or YGL202W or G-276 or G-272 or EG11040 or EG10096 or EG10497

340. _ASPAMINOTRANS_RXN
   Oxaloacetate + L-Glutamate ⇌ 1-deoxy-1-(N6-lysino)-D-fructose + 2-Oxoglutarate  (cytosol)
   Genes: G-9576 or G-9912 or G-9913 or YLR027C or G-9927 or G-9928 or G-12236 or G-15379 or EG10096

341. _GLUTAMATE_SYNTHASE_FERREDOXIN_RXN
   2-Oxoglutarate + L-Glutamine + 2 PROTON + 2 Reduced ferredoxin → 2 L-Glutamate + 2 Oxidized ferredoxin  (cytosol)
   Genes: SYNPCC7942_0890 or AT5G04140

342. _L_GLN_FRUCT_6_P_AMINOTRANS_RXN
   Beta-D-Fructose 6-phosphate + L-Glutamine ⇌ D-Glucosamine 6-phosphate + L-Glutamate  (cytosol)
   Genes: G-10016 or HS09974 or G-10018 or G-12599 or G-12600 or G-14914 or AT3G24090 or G-58748 or EG10382

343. _54210_RXN
   D-Glucosamine 6-phosphate ⇌ D-Glucosamine 1-phosphate  (cytosol)
   Genes: EG11553 or G-58750 or G-12601

344. _RXN_12231
   PROTON + D-Glucosamine 1-phosphate + GTP ⇌ CPD-13160 + Diphosphate  (cytosol)
   Genes: G-12602

345. _RXN_12232
   CPD-13160 + Acetyl-CoA ⇌ PROTON + CPD-13161 + Coenzyme A  (cytosol)
   Genes: G-12615

346. _RXN_12233
   CPD-13161 → CPD-13162 + H2O  (cytosol)
   Genes: G-12617

347. _231157_RXN
   Acetyl-CoA + D-Glucosamine 1-phosphate ⇌ 1-(N-acetyl-alpha-D-glucosamine) phosphate + Coenzyme A + PROTON  (cytosol)
   Genes: G-58749 or EG11198

348. _NAG1P_URIDYLTRANS_RXN
   UTP + 1-(N-acetyl-alpha-D-glucosamine) phosphate + PROTON ⇌ UDP-N-acetyl-D-glucosamine + Diphosphate  (cytosol)
   Genes: YDL103C or G-10033 or G-14920 or AT2G35020 or G-58749 or EG11198

349. _UDPNACETYLGLUCOSAMENOLPYRTRANS_RXN
   UDP-N-acetyl-D-glucosamine + Phosphoenolpyruvate ⇌ BEGZZYPUNCJHKP-DBYWSUQTSA-K + Phosphate  (cytosol)
   Genes: G185E-5489 or G-11844 or G-11845 or EG11358

350. _UDPNACETYLMURAMATEDEHYDROG_RXN
   PROTON + Nicotinamide adenine dinucleotide phosphate - reduced + BEGZZYPUNCJHKP-DBYWSUQTSA-K → Nicotinamide adenine dinucleotide phosphate + NQBRVZNDBBMBLJ-MQTLHLSBSA-K  (cytosol)
   Genes: G-9474 or G185E-4610 or EG11205

351. _UDP_NACMUR_ALA_LIG_RXN
   L-Alanine + NQBRVZNDBBMBLJ-MQTLHLSBSA-K + ATP ⇌ PROTON + NTMMCWJNQNKACG-KBKUWGQMSA-K + Phosphate + ADP  (cytosol)
   Genes: G185E-6360 or G-11843 or EG10619

352. _111136_RXN
   2 Nicotinamide adenine dinucleotide + UDP-N-acetyl-D-glucosamine + H2O ⇌ 2 Nicotinamide adenine dinucleotide - reduced + 3 PROTON + (2S,3S,4R,5R,6R)-5-acetamido-6-({[({[(2R,3S,4R,5R)-5-(2,4-dioxo-3,4-dihydropyrimidin-1(2H)-yl)-3,4-dihydroxytetrahydrofuran-2-yl]methoxy}phosphinato)oxy]phosphinato}oxy)-3,4-dihydroxytetrahydro-2H-pyran-2-carboxylate  (cytosol)
   Genes: G-15292 or G-17654

353. _RXN_13585
   (2S,3S,4R,5R,6R)-5-acetamido-6-({[({[(2R,3S,4R,5R)-5-(2,4-dioxo-3,4-dihydropyrimidin-1(2H)-yl)-3,4-dihydroxytetrahydrofuran-2-yl]methoxy}phosphinato)oxy]phosphinato}oxy)-3,4-dihydroxytetrahydro-2H-pyran-2-carboxylate + Nicotinamide adenine dinucleotide ⇌ FQYJGWJSECSVLP-AZKAKUJRSA-K + Nicotinamide adenine dinucleotide - reduced + PROTON  (cytosol)
   Genes: G-15293

354. _RXN_13596
   FQYJGWJSECSVLP-AZKAKUJRSA-K + L-Glutamate → (2S,3S,4R,5R,6R)-5-(acetylamino)-4-ammonio-6-({[({[(2R,3S,4R,5R)-5-(2,4-dioxo-3,4-dihydropyrimidin-1(2H)-yl)-3,4-dihydroxytetrahydrofuran-2-yl]methoxy}phosphinato)oxy]phosphinato}oxy)-3-hydroxytetrahydro-2H-pyran-2-carboxylate + 2-Oxoglutarate  (cytosol)
   Genes: G-15294

355. _GLUTAMATE_SYNTHASE_NADH_RXN
   2-Oxoglutarate + L-Glutamine + Nicotinamide adenine dinucleotide - reduced + PROTON → 2 L-Glutamate + Nicotinamide adenine dinucleotide  (cytosol)
   Genes: YDL171C

356. _GMP_SYN_GLUT_RXN
   (9-D-Ribosylxanthine)-5'-phosphate + H2O + L-Glutamine + ATP ⇌ 2 PROTON + L-Glutamate + GMP + Diphosphate + AMP  (cytosol)
   Genes: EG10420 or YMR217W

357. _R341_RXN
   2 ATP + Hydrogenobyrinate + 2 L-Glutamine + 2 H2O ⇌ 2 ADP + Hydrogenobyrinate a,c diamide + 2 L-Glutamate + 2 PROTON + 2 Phosphate  (cytosol)
   Genes: G-487

358. _R342_RXN
   Hydrogenobyrinate a,c diamide + Co2+ + ATP + H2O ⇌ 3 PROTON + Cob(II)yrinate a,c diamide + ADP + Phosphate  (cytosol)
   Genes: G-491 or G-492 or G-504

359. _RXN_19344
   Cob(II)yrinate a,c diamide + a ⇌ cob(II)yrinate a,c-diamide-[corrinoid adenosyltranferase]  (cytosol)
   Genes: G-10061 or G-505